A KEGG organism pathway
Organism: Kwoniella dendrophila (Eukaryotes > Fungi > Basidiomycetes > Tremellomycetes) (part 4 of 7)
Genes are placed on KEGG's reference pathway by orthology. The organism may not use every step.

Reaction sequence 61 (genes listed for only part of it)
2) N-Acetyl-L-glutamate <=> N-Acetyl-L-glutamate 5-phosphate. ATP + N-Acetyl-L-glutamate <=> ADP + N-Acetyl-L-glutamate 5-phosphate (R02649, EC 2.7.2.8). Catalysed by N-acetyl-gamma-glutamyl-phosphate reductase / acetylglutamate kinase: L201_006162 (91096831).
3) N-Acetyl-L-glutamate 5-phosphate <=> N-Acetyl-L-glutamate 5-semialdehyde. N-Acetyl-L-glutamate 5-semialdehyde + Orthophosphate + NADP+ <=> N-Acetyl-L-glutamate 5-phosphate + NADPH + H+ (R03443, EC 1.2.1.38). Catalysed by N-acetyl-gamma-glutamyl-phosphate reductase / acetylglutamate kinase: L201_006162.
4) N-Acetyl-L-glutamate 5-semialdehyde <=> N-Acetylornithine. N-Acetylornithine + 2-Oxoglutarate <=> N-Acetyl-L-glutamate 5-semialdehyde + L-Glutamate (R02283, EC 2.6.1.11). Catalysed by acetylornithine aminotransferase: L201_007250 (91097919).
5) N-Acetylornithine <=> L-Ornithine. Reaction R00669 or R02282. No gene is listed for this step.

Reaction sequence 62 (genes listed for only part of it)
1) IMP <=> Xanthosine 5'-phosphate. Reaction R01130. No gene is listed for this step.
2) Xanthosine 5'-phosphate <=> GMP. ATP + Xanthosine 5'-phosphate + Ammonia <=> AMP + Diphosphate + GMP (R01230, EC 6.3.5.2). Catalysed by GMP synthase (glutamine-hydrolysing): L201_000831 (91091503). Alternatively: ATP + Xanthosine 5'-phosphate + L-Glutamine + H2O <=> AMP + Diphosphate + GMP + L-Glutamate (R01231, EC 6.3.5.2). Catalysed by GMP synthase (glutamine-hydrolysing): L201_000831.
3) GMP <=> GDP. ATP + GMP <=> ADP + GDP (R00332, EC 2.7.4.8). Catalysed by guanylate kinase: L201_000841 (91091513).
4) GDP <=> GTP. ATP + GDP <=> ADP + GTP (R00330, EC 2.7.4.6). Catalysed by nucleoside-diphosphate kinase: L201_001852, L201_007665.

Reaction sequence 63 (genes listed for only part of it)
1) L-Valine <=> 3-Methyl-2-oxobutanoic acid. Reaction R01214 (L201_003257, L201_005194), as in step 5 of reaction sequence 5.
2) 3-Methyl-2-oxobutanoic acid <=> 2-Dehydropantoate. Reaction R01226. No gene is listed for this step.
3) 2-Dehydropantoate <=> (R)-Pantoate. (R)-Pantoate + NADP+ <=> 2-Dehydropantoate + NADPH + H+ (R02472, EC 1.1.1.169). Catalysed by 2-dehydropantoate 2-reductase: L201_002358 (91093030), L201_006168 (91096837).
4) New starting compound: L-Aspartate <=> beta-Alanine. L-Aspartate <=> beta-Alanine + CO2 (R00489, EC 4.1.1.15). Catalysed by glutamate decarboxylase: L201_000389.
5) (R)-Pantoate + beta-Alanine <=> Pantothenate. ATP + (R)-Pantoate + beta-Alanine <=> AMP + Diphosphate + Pantothenate (R02473, EC 6.3.2.1). Catalysed by pantoate--beta-alanine ligase: L201_002051 (91092723).

Reaction sequence 64 (genes listed for only part of it)
1) (6Z,9Z,12Z,15Z,18Z,21Z)-Tetracosahexaenoyl-CoA => (2E,6Z,9Z,12Z,15Z,18Z,21Z)-Tetracosaheptaenoyl-CoA. (6Z,9Z,12Z,15Z,18Z,21Z)-Tetracosahexaenoyl-CoA + Oxygen <=> (2E,6Z,9Z,12Z,15Z,18Z,21Z)-Tetracosaheptaenoyl-CoA + Hydrogen peroxide (R07934, EC 1.3.3.6). Catalysed by acyl-CoA oxidase: L201_005272.
2) (2E,6Z,9Z,12Z,15Z,18Z,21Z)-Tetracosaheptaenoyl-CoA => (3R,6Z,9Z,12Z,15Z,18Z,21Z)-3-Hydroxytetracosahexaenoyl-CoA. Reaction R07935. No gene is listed for this step.
3) (3R,6Z,9Z,12Z,15Z,18Z,21Z)-3-Hydroxytetracosahexaenoyl-CoA => (6Z,9Z,12Z,15Z,18Z,21Z)-3-Oxotetracosahexaenoyl-CoA. Reaction R07936. No gene is listed for this step.
4) (6Z,9Z,12Z,15Z,18Z,21Z)-3-Oxotetracosahexaenoyl-CoA => (4Z,7Z,10Z,13Z,16Z,19Z)-Docosahexaenoyl-CoA. (4Z,7Z,10Z,13Z,16Z,19Z)-Docosahexaenoyl-CoA + Acetyl-CoA <=> CoA + (6Z,9Z,12Z,15Z,18Z,21Z)-3-Oxotetracosahexaenoyl-CoA (R07937, EC 2.3.1.16). Catalysed by acetyl-CoA acyltransferase 1: L201_005105.
5) New starting compound: (6Z,9Z,12Z,15Z,18Z)-Tetracosapentaenoyl-CoA => (2E,6Z,9Z,12Z,15Z,18Z)-Tetracosahexaenoyl-CoA. (6Z,9Z,12Z,15Z,18Z)-Tetracosapentaenoyl-CoA + Oxygen <=> (2E,6Z,9Z,12Z,15Z,18Z)-Tetracosahexaenoyl-CoA + Hydrogen peroxide (R07950, EC 1.3.3.6). Catalysed by acyl-CoA oxidase: L201_005272.
6) (2E,6Z,9Z,12Z,15Z,18Z)-Tetracosahexaenoyl-CoA => (3R,6Z,9Z,12Z,15Z,18Z)-3-Hydroxytetracosapentaenoyl-CoA. Reaction R07951. No gene is listed for this step.
7) (3R,6Z,9Z,12Z,15Z,18Z)-3-Hydroxytetracosapentaenoyl-CoA => (6Z,9Z,12Z,15Z,18Z)-3-Oxotetracosapentaenoyl-CoA. Reaction R07952. No gene is listed for this step.
8) (6Z,9Z,12Z,15Z,18Z)-3-Oxotetracosapentaenoyl-CoA => (4Z,7Z,10Z,13Z,16Z)-Docosapentaenoyl-CoA. (4Z,7Z,10Z,13Z,16Z)-Docosapentaenoyl-CoA + Acetyl-CoA <=> CoA + (6Z,9Z,12Z,15Z,18Z)-3-Oxotetracosapentaenoyl-CoA (R07953, EC 2.3.1.16). Catalysed by acetyl-CoA acyltransferase 1: L201_005105.

Reaction sequence 65 (genes listed for only part of it)
1) Glycine + NAD+ <=> ADP-5-ethyl-4-methylthiazole-2-carboxylate. NAD+ + Glycine + [Protein]-L-cysteine <=> ADP-5-ethyl-4-methylthiazole-2-carboxylate + Nicotinamide + [Protein]-dehydroalanine + 3 H2O (R10685, EC 2.4.2.60). Catalysed by cysteine-dependent adenosine diphosphate thiazole synthase: L201_005509 (91096179).
2) ADP-5-ethyl-4-methylthiazole-2-carboxylate <=> 2-(2-Carboxy-4-methylthiazol-5-yl)ethyl phosphate. Reaction R10711. No gene is listed for this step.
3) New starting compound: Pyridoxal phosphate <=> 4-Amino-2-methyl-5-(phosphooxymethyl)pyrimidine. Reaction R10686. No gene is listed for this step.
4) 4-Amino-2-methyl-5-(phosphooxymethyl)pyrimidine <=> 4-Amino-5-hydroxymethyl-2-methylpyrimidine diphosphate. ATP + 4-Amino-2-methyl-5-(phosphooxymethyl)pyrimidine <=> ADP + 4-Amino-5-hydroxymethyl-2-methylpyrimidine diphosphate (R04509, EC 2.7.4.7). Catalysed by hydroxymethylpyrimidine/phosphomethylpyrimidine kinase / thiaminase: L201_005290 (91095960).
5) 4-Amino-5-hydroxymethyl-2-methylpyrimidine diphosphate + 2-(2-Carboxy-4-methylthiazol-5-yl)ethyl phosphate <=> Thiamin monophosphate. 4-Amino-5-hydroxymethyl-2-methylpyrimidine diphosphate + 2-(2-Carboxy-4-methylthiazol-5-yl)ethyl phosphate <=> Thiamin monophosphate + Diphosphate + CO2 (R10712, EC 2.5.1.3). Catalysed by thiamine-phosphate diphosphorylase / hydroxyethylthiazole kinase: L201_006646 (91097315).
6) Thiamin monophosphate <=> Thiamine. Thiamin monophosphate + H2O <=> Thiamine + Orthophosphate (R02135, EC 3.1.3.2). Catalysed by acid phosphatase: L201_006588 (91097257).
7) Thiamine <=> Thiamin diphosphate. Reaction R00619. No gene is listed for this step.

Reaction sequence 66 (genes listed for only part of it)
1) L-Methionine <=> S-Adenosyl-L-methionine. Reaction R00177 (L201_000264, L201_005043), as in step 1 of reaction sequence 50.
2) S-Adenosyl-L-methionine <=> S-Adenosyl-L-homocysteine. Reaction R04858. No gene is listed for this step.
3) S-Adenosyl-L-homocysteine <=> L-Homocysteine. S-Adenosyl-L-homocysteine + H2O <=> Adenosine + L-Homocysteine (R00192, EC 3.13.2.1). Catalysed by adenosylhomocysteinase: L201_001912 (91092584).
4) L-Serine + L-Homocysteine <=> L-Cystathionine. L-Serine + L-Homocysteine <=> L-Cystathionine + H2O (R01290, EC 4.2.1.22). Catalysed by cystathionine beta-synthase: L201_007194 (91097863).

Reaction sequence 67 (genes listed for only part of it)
1) 1-Phosphatidyl-D-myo-inositol <=> 1-Phosphatidyl-1D-myo-inositol 4-phosphate. ATP + 1-Phosphatidyl-D-myo-inositol <=> ADP + 1-Phosphatidyl-1D-myo-inositol 4-phosphate (R03361, EC 2.7.1.67). Catalysed by phosphatidylinositol 4-kinase A: L201_006674 (91097343); phosphatidylinositol 4-kinase B: L201_005348 (91096018).
2) 1-Phosphatidyl-1D-myo-inositol 4-phosphate <=> 1-Phosphatidyl-D-myo-inositol 4,5-bisphosphate. ATP + 1-Phosphatidyl-1D-myo-inositol 4-phosphate <=> ADP + 1-Phosphatidyl-D-myo-inositol 4,5-bisphosphate (R03469, EC 2.7.1.68). Catalysed by 1-phosphatidylinositol-4-phosphate 5-kinase: L201_000299 (91090971).
3) 1-Phosphatidyl-D-myo-inositol 4,5-bisphosphate <=> D-myo-Inositol 1,4,5-trisphosphate. 1-Phosphatidyl-D-myo-inositol 4,5-bisphosphate + H2O <=> D-myo-Inositol 1,4,5-trisphosphate + 1,2-Diacyl-sn-glycerol (R03435, EC 3.1.4.11). Catalysed by phosphatidylinositol phospholipase C, delta: L201_001087 (91091759).
4) D-myo-Inositol 1,4,5-trisphosphate <=> 1D-myo-Inositol 1,3,4,5-tetrakisphosphate. Reaction R03433. No gene is listed for this step.

Reaction sequence 68 (genes listed for only part of it)
1) Pantothenate <=> D-4'-Phosphopantothenate. ATP + Pantothenate <=> ADP + D-4'-Phosphopantothenate (R03018, EC 2.7.1.33). Catalysed by type II pantothenate kinase: L201_001086 (91091758).
2) D-4'-Phosphopantothenate <=> (R)-4'-Phosphopantothenoyl-L-cysteine. ATP + D-4'-Phosphopantothenate + L-Cysteine <=> AMP + Diphosphate + (R)-4'-Phosphopantothenoyl-L-cysteine (R04230, EC 6.3.2.51). Catalysed by phosphopantothenate---cysteine ligase (ATP): L201_005608 (91096278).
3) (R)-4'-Phosphopantothenoyl-L-cysteine <=> Pantetheine 4'-phosphate. (R)-4'-Phosphopantothenoyl-L-cysteine <=> Pantetheine 4'-phosphate + CO2 (R03269, EC 4.1.1.36). Catalysed by phosphopantothenoylcysteine decarboxylase: L201_004224 (91094894).
4) Pantetheine 4'-phosphate <=> Dephospho-CoA. Reaction R03035. No gene is listed for this step.
5) Dephospho-CoA <=> CoA. Reaction R00130. No gene is listed for this step.

Reaction sequence 69 (genes listed for only part of it)
1) D-Galacturonate <=> L-Galactonate. L-Galactonate + NADP+ <=> D-Galacturonate + NADPH + H+ (R07676, EC 1.1.1.-). Catalysed by D-galacturonate reductase: L201_000859 (91091531). Alternatively: L-Galactonate + NAD+ <=> D-Galacturonate + NADH + H+ (R10565, EC 1.1.1.-). Catalysed by D-galacturonate reductase: L201_000859.
2) L-Galactonate <=> 2-Dehydro-3-deoxy-L-galactonate. Reaction R10532. No gene is listed for this step.
3) 2-Dehydro-3-deoxy-L-galactonate <=> L-Glyceraldehyde. Reaction R10550. No gene is listed for this step.
4) L-Glyceraldehyde <=> Glycerol. L-Glyceraldehyde + NADPH + H+ <=> Glycerol + NADP+ (R10563, EC 1.1.1.372). Catalysed by L-glyceraldehyde reductase: L201_004743 (91095413).

Reaction sequence 70 (genes listed for only part of it)
1) Acetyl-CoA <=> Malonyl-CoA. ATP + Acetyl-CoA + HCO3- <=> ADP + Orthophosphate + Malonyl-CoA (R00742, EC 6.4.1.2). Catalysed by acetyl-CoA carboxylase / biotin carboxylase 1: L201_005992 (91096662).
2) Malonyl-CoA <=> Malonyl-[acyl-carrier protein]. Malonyl-CoA + Acyl-carrier protein <=> CoA + Malonyl-[acyl-carrier protein] (R01626, EC 2.3.1.86). Catalysed by fatty acid synthase subunit beta, fungi type: L201_005757.
3) From the substrate of step 1: Acetyl-CoA <=> Acetyl-[acyl-carrier protein]. Acetyl-CoA + Acyl-carrier protein <=> CoA + Acetyl-[acyl-carrier protein] (R01624, EC 2.3.1.86). Catalysed by fatty acid synthase subunit beta, fungi type: L201_005757.
4) Acetyl-[acyl-carrier protein] + Malonyl-[acyl-carrier protein] <=> Acetoacetyl-[acp]. Reaction R04355. No gene is listed for this step.

Reaction sequence 71 (genes listed for only part of it)
1) sn-Glycerol 3-phosphate <=> 1-Acyl-sn-glycerol 3-phosphate. sn-Glycerol 3-phosphate + Acyl-CoA <=> 1-Acyl-sn-glycerol 3-phosphate + CoA (R00851, EC 2.3.1.15). Catalysed by glycerol-3-phosphate O-acyltransferase / dihydroxyacetone phosphate acyltransferase: L201_001192 (91091864), L201_006763 (91097432).
2) 1-Acyl-sn-glycerol 3-phosphate <=> Phosphatidate. Phosphatidate + CoA <=> 1-Acyl-sn-glycerol 3-phosphate + Acyl-CoA (R02241, EC 2.3.1.51). Catalysed by lysophosphatidate acyltransferase: L201_000563 (91091235); lysophospholipid acyltransferase: L201_004158 (91094828).
3) Phosphatidate <=> 1,2-Diacyl-sn-glycerol. Phosphatidate + H2O <=> 1,2-Diacyl-sn-glycerol + Orthophosphate (R02239, EC 3.1.3.4). Catalysed by phosphatidate phosphatase LPIN: L201_007384 (91098053).
4) 1,2-Diacyl-sn-glycerol <=> Triacylglycerol. Reaction R02251. No gene is listed for this step.

Reaction sequence 72 (genes listed for only part of it)
1) Betaine <=> N,N-Dimethylglycine. Reaction R13016. No gene is listed for this step.
2) N,N-Dimethylglycine <=> Sarcosine. Reaction R01564 or R01565 or R13028. No gene is listed for this step.
3) Sarcosine <=> Glycine. Sarcosine + H2O + Oxygen <=> Glycine + Formaldehyde + Hydrogen peroxide (R00610, EC 1.5.3.1). Catalysed by sarcosine oxidase / L-pipecolate oxidase: L201_000531 (91091203), L201_002343 (91093015), L201_003761 (91094431), L201_003824 (91094494), L201_003826 (91094496), L201_003848 (91094518), L201_004065 (91094735), L201_004533 (91095203).
4) Glycine <=> L-Serine. Reaction R00945 (L201_001822), as in step 6 of reaction sequence 54.
5) L-Serine <=> Pyruvate. L-Serine <=> Pyruvate + Ammonia (R00220, EC 4.3.1.17, 4.3.1.19). Catalysed by threonine dehydratase: L201_000782 (91091454), L201_003822 (91094492); L-serine/L-threonine ammonia-lyase: L201_005201 (91095871), L201_006461 (91097130), L201_006512 (91097181).

Reaction sequence 73
1) L-Glutamate <=> gamma-L-Glutamyl-L-cysteine. ATP + L-Glutamate + L-Cysteine <=> ADP + Orthophosphate + gamma-L-Glutamyl-L-cysteine (R00894, EC 6.3.2.2). Catalysed by glutamate---cysteine ligase catalytic subunit: L201_003295 (91093965).
2) gamma-L-Glutamyl-L-cysteine <=> Glutathione. ATP + gamma-L-Glutamyl-L-cysteine + Glycine <=> ADP + Orthophosphate + Glutathione (R00497, EC 6.3.2.3). Catalysed by glutathione synthase: L201_001998 (91092670).

Reaction sequence 74 (genes listed for only part of it)
1) Pectin <=> Pectate. Reaction R02362. No gene is listed for this step.
2) Pectate <=> Digalacturonate. Pectate + H2O <=> Digalacturonate + Pectate (R02360, EC 3.2.1.15). Catalysed by polygalacturonase: L201_003005 (91093676).
3) Digalacturonate <=> D-Galacturonate. Digalacturonate + H2O <=> 2 D-Galacturonate (R07413, EC 3.2.1.67). Catalysed by galacturan 1,4-alpha-galacturonidase: L201_000090 (91090762), L201_001267 (91091939).

Reaction sequence 75 (genes listed for only part of it)
1) Choline <=> Choline phosphate. ATP + Choline <=> ADP + Choline phosphate (R01021, EC 2.7.1.32). Catalysed by choline kinase: L201_006806 (91097475).
2) Choline phosphate <=> CDP-choline. CTP + Choline phosphate <=> Diphosphate + CDP-choline (R01890, EC 2.7.7.15). Catalysed by choline-phosphate cytidylyltransferase: L201_000315 (91090987).
3) CDP-choline <=> Phosphatidylcholine. Reaction R01321. No gene is listed for this step.

Reaction sequence 76 (genes listed for only part of it)
1) GMP <=> Guanosine. GMP + H2O <=> Guanosine + Orthophosphate (R01227, EC 3.1.3.5). Catalysed by 5'-nucleotidase: L201_006393 (91097062).
2) Guanosine <=> Guanine. Reaction R02147. No gene is listed for this step.
3) Guanine <=> Xanthine. Guanine + H2O <=> Xanthine + Ammonia (R01676, EC 3.5.4.3). Catalysed by guanine deaminase: L201_003255 (91093925).
4) Xanthine <=> Urate. Reaction R02103 or R02107. No gene is listed for this step.

Reaction sequence 77 (genes listed for only part of it)
1) L-Histidine <=> Hercynine. L-Histidine + 3 S-Adenosyl-L-methionine + H+ <=> Hercynine + 3 S-Adenosyl-L-homocysteine (R01169, EC 2.1.1.44). Catalysed by L-histidine Nalpha-methyltransferase / hercynylcysteine S-oxide synthase: L201_001667 (91092339).
2) Hercynine <=> S-(Hercyn-2-yl)-L-cysteine S-oxide. Hercynine + L-Cysteine + Oxygen <=> S-(Hercyn-2-yl)-L-cysteine S-oxide + H2O (R11014, EC 1.21.3.10). Catalysed by L-histidine Nalpha-methyltransferase / hercynylcysteine S-oxide synthase: L201_001667.
3) S-(Hercyn-2-yl)-L-cysteine S-oxide <=> Ergothioneine. Reaction R11023. No gene is listed for this step.

Reaction sequence 78 (genes listed for only part of it)
1) C22970 <=> C22971. Reaction R13398. No gene is listed for this step.
2) C22971 <=> C22963. C22971 + H2O <=> C22963 + Ethanolamine phosphate (R13399, EC 3.1.-.-). Catalysed by ethanolamine phosphate phosphodiesterase: L201_006247 (91096916).
3) C22963 <=> C22964. C22963 + H2O <=> C22964 + Unsaturated fatty acid (R13394, EC 3.1.1.-). Catalysed by post-GPI attachment to proteins factor 3: L201_003130 (91093801).
4) C22964 <=> C22965. Reaction R13396. No gene is listed for this step.

Reaction sequence 79 (genes listed for only part of it)
1) Lycopene <=> 3,4-Dehydrolycopene. Lycopene + Reduced acceptor + Oxygen <=> 3,4-Dehydrolycopene + Acceptor + H2O (R07518, EC 1.3.99.30). Catalysed by phytoene desaturase (3,4-didehydrolycopene-forming): L201_005854.
2) 3,4-Dehydrolycopene <=> Torulene (R10508, EC 5.5.1.19). Catalysed by 15-cis-phytoene synthase / lycopene beta-cyclase: L201_004690.
3) Torulene <=> 4'-Apo-beta,psi-caroten-4'-al. Reaction R09782. No gene is listed for this step.
4) 4'-Apo-beta,psi-caroten-4'-al <=> Neurosporaxanthin. Reaction R09783. No gene is listed for this step.

Further reactions
  Cycloartenol <=> 24-Methylidenecycloartanol. Cycloartenol + S-Adenosyl-L-methionine <=> 24-Methylidenecycloartanol + S-Adenosyl-L-homocysteine (R07481, EC 2.1.1.41). Catalysed by sterol 24-C-methyltransferase: L201_004967.
  Obtusifoliol <=> 4alpha-Methyl-5alpha-ergosta-8,14,24(28)-trien-3beta-ol. Obtusifoliol + 3 [Reduced NADPH---hemoprotein reductase] + 3 Oxygen <=> 4alpha-Methyl-5alpha-ergosta-8,14,24(28)-trien-3beta-ol + Formate + 3 [Oxidized NADPH---hemoprotein reductase] + 4 H2O (R05731, EC 1.14.14.154). Catalysed by sterol 14alpha-demethylase: L201_004477.
  4alpha-Methyl-5alpha-ergosta-8,14,24(28)-trien-3beta-ol <=> 4alpha-Methylfecosterol. 4alpha-Methyl-5alpha-ergosta-8,14,24(28)-trien-3beta-ol + NADPH + H+ <=> 4alpha-Methylfecosterol + NADP+ (R07483, EC 1.3.1.70). Catalysed by Delta14-sterol reductase: L201_004446.
  Delta7-Avenasterol <=> 5-Dehydroavenasterol. Delta7-Avenasterol + 2 Ferrocytochrome b5 + Oxygen + 2 H+ <=> 5-Dehydroavenasterol + 2 Ferricytochrome b5 + 2 H2O (R07486, EC 1.14.19.20). Catalysed by Delta7-sterol 5-desaturase: L201_005144.
  3-Oxopropanoate <=> 3-Hydroxypropanoate. 3-Hydroxypropanoate + NADP+ <=> 3-Oxopropanoate + NADPH + H+ (R09289, EC 1.1.1.-). Catalysed by 3-hydroxy acid dehydrogenase / malonic semialdehyde reductase: L201_000189 (91090861), L201_001444 (91092116).
  (3S)-Citramalyl-CoA <=> Acetyl-CoA + Pyruvate (R00237, EC 4.1.3.25). Catalysed by (S)-citramalyl-CoA lyase: L201_000018 (91090690).
  Lathosterol <=> 7-Dehydrocholesterol. Lathosterol + 2 Ferrocytochrome b5 + Oxygen + 2 H+ <=> 7-Dehydrocholesterol + 2 Ferricytochrome b5 + 2 H2O (R07215, EC 1.14.19.20). Catalysed by Delta7-sterol 5-desaturase: L201_005144.
  OPC8-CoA <=> trans-2-Enoyl-OPC8-CoA. OPC8-CoA + FAD <=> trans-2-Enoyl-OPC8-CoA + FADH2 (R07888, EC 1.3.3.6). Catalysed by acyl-CoA oxidase: L201_005272.
  3-Oxo-OPC8-CoA <=> OPC6-CoA. OPC6-CoA + Acetyl-CoA <=> CoA + 3-Oxo-OPC8-CoA (R07891, EC 2.3.1.16). Catalysed by acetyl-CoA acyltransferase 1: L201_005105.
  OPC6-CoA <=> trans-2-Enoyl-OPC6-CoA. OPC6-CoA + FAD <=> trans-2-Enoyl-OPC6-CoA + FADH2 (R07892, EC 1.3.3.6). Catalysed by acyl-CoA oxidase: L201_005272.
  3-Oxo-OPC6-CoA <=> OPC4-CoA. OPC4-CoA + Acetyl-CoA <=> CoA + 3-Oxo-OPC6-CoA (R07895, EC 2.3.1.16). Catalysed by acetyl-CoA acyltransferase 1: L201_005105.
  OPC4-CoA <=> trans-2-Enoyl-OPC4-CoA. OPC4-CoA + FAD <=> trans-2-Enoyl-OPC4-CoA + FADH2 (R07896, EC 1.3.3.6). Catalysed by acyl-CoA oxidase: L201_005272.
  3-Oxo-OPC4-CoA <=> (+)-7-Isojasmonic acid CoA. (+)-7-Isojasmonic acid CoA + Acetyl-CoA <=> CoA + 3-Oxo-OPC4-CoA (R07899, EC 2.3.1.16). Catalysed by acetyl-CoA acyltransferase 1: L201_005105.
  Pyruvate <=> Oxaloacetate. ATP + Pyruvate + HCO3- <=> ADP + Orthophosphate + Oxaloacetate (R00344, EC 6.4.1.1). Catalysed by pyruvate carboxylase: L201_006092 (91096762).
  Citrate <=> Acetyl-CoA. ATP + Citrate + CoA <=> ADP + Orthophosphate + Acetyl-CoA + Oxaloacetate (R00352, EC 2.3.3.8). Catalysed by ATP citrate (pro-S)-lyase: L201_001777 (91092449).
  2-Oxoglutarate <=> L-Glutamate. L-Glutamate + NADP+ + H2O <=> 2-Oxoglutarate + Ammonia + NADPH + H+ (R00248, EC 1.4.1.4). Catalysed by glutamate dehydrogenase (NADP+): L201_002754 (91093426).
  D-Erythrose 4-phosphate + Glycerone phosphate <=> Sedoheptulose 1,7-bisphosphate. Sedoheptulose 1,7-bisphosphate <=> Glycerone phosphate + D-Erythrose 4-phosphate (R01829, EC 4.1.2.13). Catalysed by fructose-bisphosphate aldolase, class II: L201_000091, L201_007296.
  Dolichyl phosphate D-mannose + [Protein]-L-serine <=> (Man)1 (Ser/Thr)1. Dolichyl phosphate D-mannose + [Protein]-L-serine <=> Dolichyl phosphate + G13027 (R07620, EC 2.4.1.109). Catalysed by dolichyl-phosphate-mannose-protein mannosyltransferase: L201_001636 (91092308), L201_002019 (91092691), L201_003805 (91094475).
  5-Oxopentanoate <=> Glutarate. 5-Oxopentanoate + NAD+ + H2O <=> Glutarate + NADH + H+ (R02401, EC 1.2.1.20). Catalysed by succinate-semialdehyde dehydrogenase / glutarate-semialdehyde dehydrogenase: L201_001932, L201_002112.
  alpha-D-Glucose 6-phosphate <=> beta-D-Glucose 6-phosphate (R02739, EC 5.1.3.15, 5.3.1.9). Catalysed by glucose-6-phosphate 1-epimerase: L201_000760 (91091432); glucose-6-phosphate isomerase: L201_004796.
  L-Glutamate <=> L-Glutamyl-tRNA(Glu). tRNA(Glu) + L-Glutamate + ATP <=> L-Glutamyl-tRNA(Glu) + Diphosphate + AMP (R05578, EC 6.1.1.17). Catalysed by glutamyl-tRNA synthetase: L201_000757 (91091429), L201_006020 (91096690).
  1-Phosphatidyl-D-myo-inositol <=> (GlcNAc)1 (Ino-P)1. UDP-N-acetyl-D-glucosamine + 1-Phosphatidyl-D-myo-inositol <=> UDP + G00143 (R05916, EC 2.4.1.198). Catalysed by phosphatidylinositol N-acetylglucosaminyltransferase subunit A: L201_003758 (91094428); phosphatidylinositol N-acetylglucosaminyltransferase subunit C: L201_002436 (91093108); phosphatidylinositol N-acetylglucosaminyltransferase subunit Q: L201_002953 (91093624); phosphatidylinositol N-acetylglucosaminyltransferase subunit P: L201_002178 (91092850); dolichol phosphate-mannose biosynthesis regulatory protein: L201_001817 (91092489).
  (GlcNAc)1 (Ino-P)1 <=> (GlcN)1 (Ino-P)1. G00143 + H2O <=> G00144 + Acetate (R05917, EC 3.5.1.89). Catalysed by N-acetylglucosaminylphosphatidylinositol deacetylase: L201_003081 (91093752).
  (GlcN)1 (Ino(acyl)-P)1 <=> (GlcN)1 (Ino(acyl)-P)1 (Man)1. Dolichyl phosphate D-mannose + G00145 <=> Dolichyl phosphate + G00146 (R05919, EC 2.4.1.-). Catalysed by GPI mannosyltransferase 1 subunit M: L201_004856 (91095526).
  (GlcN)1 (Ino(acyl)-P)1 (Man)1 <=> (GlcN)1 (Ino(acyl)-P)1 (Man)2. G00146 + Dolichyl phosphate D-mannose <=> G13128 + Dolichyl phosphate (R12350, EC 2.4.1.-). Catalysed by GPI mannosyltransferase 2: L201_001066 (91091738).
  (GlcN)1 (Ino(acyl)-P)1 (Man)2 (EtN)1 (P)1 <=> (GlcN)1 (Ino(acyl)-P)1 (Man)3 (EtN)1 (P)1. Dolichyl phosphate D-mannose + G00148 <=> Dolichyl phosphate + G00149 (R05922, EC 2.4.1.-). Catalysed by GPI mannosyltransferase 3: L201_000524 (91091196).
  L-Aspartate 4-semialdehyde <=> (2S,4S)-4-Hydroxy-2,3,4,5-tetrahydrodipicolinate. L-Aspartate 4-semialdehyde + Pyruvate <=> (2S,4S)-4-Hydroxy-2,3,4,5-tetrahydrodipicolinate + H2O (R10147, EC 4.3.3.7). Catalysed by 4-hydroxy-tetrahydrodipicolinate synthase: L201_004845 (91095515).
  Xylitol <=> D-Xylulose. Xylitol + NAD+ <=> D-Xylulose + NADH + H+ (R01896, EC 1.1.1.14). Catalysed by L-iditol 2-dehydrogenase: L201_001743 (91092415).
  D-Xylulose <=> D-Xylulose 5-phosphate. ATP + D-Xylulose <=> ADP + D-Xylulose 5-phosphate (R01639, EC 2.7.1.17). Catalysed by xylulokinase: L201_007541 (91098209).
  (GlcNAc)4 (Man)3 (Asn)1 <=> (GlcNAc)5 (Man)3 (Asn)1. UDP-N-acetyl-D-glucosamine + G00015 <=> UDP + G00019 (R05986, EC 2.4.1.144). Catalysed by beta-1,4-mannosyl-glycoprotein beta-1,4-N-acetylglucosaminyltransferase: L201_005439 (91096109).
  5-Carboxy-2-pentenoyl-CoA <=> (3S)-3-Hydroxyadipyl-CoA. 5-Carboxy-2-pentenoyl-CoA + H2O <=> (3S)-3-Hydroxyadipyl-CoA (R06942, EC 4.2.1.17). Catalysed by enoyl-CoA hydratase: L201_003904.
  (3S)-3-Hydroxyadipyl-CoA <=> 3-Oxoadipyl-CoA. (3S)-3-Hydroxyadipyl-CoA + NAD+ <=> 3-Oxoadipyl-CoA + NADH + H+ (R06941, EC 1.1.1.35). Catalysed by 3-hydroxyacyl-CoA dehydrogenase: L201_002328, L201_006687.
  (2S,3R)-3-Hydroxybutane-1,2,3-tricarboxylate <=> Succinate. (2S,3R)-3-Hydroxybutane-1,2,3-tricarboxylate <=> Pyruvate + Succinate (R00409, EC 4.1.3.30). Catalysed by isocitrate/methylisocitrate lyase: L201_000356, L201_004914.
  Oxaloacetate <=> L-Aspartate. L-Aspartate + 2-Oxoglutarate <=> Oxaloacetate + L-Glutamate (R00355, EC 2.6.1.1). Catalysed by aspartate aminotransferase, cytoplasmic: L201_000532; aspartate aminotransferase, mitochondrial: L201_007463, L201_007478.
  Pyruvate <=> L-Alanine. L-Alanine + 2-Oxoglutarate <=> Pyruvate + L-Glutamate (R00258, EC 2.6.1.2). Catalysed by alanine transaminase: L201_005358 (91096028).
  Phosphoenolpyruvate + D-Erythrose 4-phosphate <=> 2-Dehydro-3-deoxy-D-arabino-heptonate 7-phosphate. Phosphoenolpyruvate + D-Erythrose 4-phosphate + H2O <=> 2-Dehydro-3-deoxy-D-arabino-heptonate 7-phosphate + Orthophosphate (R01826, EC 2.5.1.54). Catalysed by 3-deoxy-7-phosphoheptulonate synthase: L201_000970 (91091642), L201_002044 (91092716), L201_006851 (91097520).
  2-Dehydro-3-deoxy-D-arabino-heptonate 7-phosphate <=> 3-Dehydroquinate. 2-Dehydro-3-deoxy-D-arabino-heptonate 7-phosphate <=> 3-Dehydroquinate + Orthophosphate (R03083, EC 4.2.3.4). Catalysed by 3-dehydroquinate synthase: L201_004550 (91095220).
  5-O-(1-Carboxyvinyl)-3-phosphoshikimate <=> Chorismate. 5-O-(1-Carboxyvinyl)-3-phosphoshikimate <=> Chorismate + Orthophosphate (R01714, EC 4.2.3.5). Catalysed by chorismate synthase: L201_002375 (91093047).
  Acetate <=> Acetyl phosphate. ATP + Acetate <=> ADP + Acetyl phosphate (R00315, EC 2.7.2.1). Catalysed by acetate kinase: L201_003576 (91094246).
  Acetate <=> Acetyl-CoA. ATP + Acetate + CoA <=> AMP + Diphosphate + Acetyl-CoA (R00235, EC 6.2.1.1). Catalysed by acetyl-CoA synthetase: L201_007040 (91097709).
  2-Oxo-3-hydroxy-4-phosphobutanoate <=> O-Phospho-4-hydroxy-L-threonine. O-Phospho-4-hydroxy-L-threonine + 2-Oxoglutarate <=> 2-Oxo-3-hydroxy-4-phosphobutanoate + L-Glutamate (R05085, EC 2.6.1.52). Catalysed by phosphoserine aminotransferase: L201_002977 (91093648).
  Pyridoxine phosphate <=> Pyridoxal phosphate. Pyridoxine phosphate + Oxygen <=> Hydrogen peroxide + Pyridoxal phosphate (R00278, EC 1.4.3.5). Catalysed by pyridoxamine 5'-phosphate oxidase: L201_001657 (91092329), L201_002517 (91093189).
  D-Galactonate <=> 2-Dehydro-3-deoxy-D-galactonate. D-Galactonate <=> 2-Dehydro-3-deoxy-D-galactonate + H2O (R03033, EC 4.2.1.6). Catalysed by galactonate dehydratase: L201_004555 (91095225), L201_006756 (91097425).
  AMP <=> IMP. AMP + H2O <=> IMP + Ammonia (R00181, EC 3.5.4.6). Catalysed by AMP deaminase: L201_001139 (91091811).
  IMP <=> Inosine. IMP + H2O <=> Inosine + Orthophosphate (R01126, EC 3.1.3.5). Catalysed by 5'-nucleotidase: L201_006393.
  AMP <=> Adenosine. AMP + H2O <=> Adenosine + Orthophosphate (R00183, EC 3.1.3.5). Catalysed by 5'-nucleotidase: L201_006393.
  L-Tryptophan <=> Tryptamine. L-Tryptophan <=> Tryptamine + CO2 (R00685, EC 4.1.1.105, 4.1.1.28). Catalysed by aromatic-L-amino-acid/L-tryptophan decarboxylase: L201_001944 (91092616).
  17alpha-Hydroxyprogesterone <=> 5alpha-Pregnan-17alpha-ol-3,20-dione. 5alpha-Pregnan-17alpha-ol-3,20-dione + NADP+ <=> 17alpha-Hydroxyprogesterone + NADPH + H+ (R13215, EC 1.3.1.22). Catalysed by 3-oxo-5-alpha-steroid 4-dehydrogenase 1: L201_004130 (91094800).
  2-trans,6-trans-Farnesal <=> Farnesoic acid. 2-trans,6-trans-Farnesal + NAD+ + H2O <=> Farnesoic acid + NADH + H+ (R08146, EC 1.2.1.3). Catalysed by aldehyde dehydrogenase (NAD+): L201_003827 (91094497), L201_006349 (91097018), L201_007487 (91098155).
  (S)-Allantoin <=> Allantoate. (S)-Allantoin + H2O <=> Allantoate (R02425, EC 3.5.2.5). Catalysed by allantoinase: L201_001893 (91092565).
  L-Threonine <=> 2-Oxobutanoate. L-Threonine <=> 2-Oxobutanoate + Ammonia (R00996, EC 4.3.1.19). Catalysed by threonine dehydratase: L201_000782, L201_003822; L-serine/L-threonine ammonia-lyase: L201_005201, L201_006461, L201_006512.
  L-Tyrosine <=> Tyramine. L-Tyrosine <=> Tyramine + CO2 (R00736, EC 4.1.1.28). Catalysed by aromatic-L-amino-acid/L-tryptophan decarboxylase: L201_001944.
  Ammonia <=> L-Glutamine. ATP + L-Glutamate + Ammonia <=> ADP + Orthophosphate + L-Glutamine (R00253, EC 6.3.1.2). Catalysed by glutamine synthetase: L201_005080 (91095750), L201_007145 (91097814).
  (2R)-3-Sulfolactate <=> 3-Sulfopyruvate. (2R)-3-Sulfolactate + NAD+ <=> 3-Sulfopyruvate + NADH + H+ (R07136, EC 1.1.1.37). Catalysed by malate dehydrogenase: L201_007740, L201_007806.
  UDP-glucose <=> Amylose. UDP-glucose + Amylose <=> UDP + Amylose (R00292, EC 2.4.1.11). Catalysed by glycogen synthase: L201_001840 (91092512); glycogenin: L201_000336 (91091008).
  3-Aminopropanal <=> beta-Alanine. 3-Aminopropanal + NAD+ + H2O <=> beta-Alanine + NADH + H+ (R00904, EC 1.2.1.3). Catalysed by aldehyde dehydrogenase (NAD+): L201_003827, L201_006349, L201_007487; aldehyde dehydrogenase family 7 member A1: L201_007076.
  8-Amino-7-(carboxyamino)nonanoate <=> Dethiobiotin. 8-Amino-7-(carboxyamino)nonanoate + ATP <=> Dethiobiotin + ADP + Orthophosphate (R12934, EC 6.3.3.3). Catalysed by bifunctional dethiobiotin synthetase / spermidine---8-amino-7-oxononanoate transaminase: L201_000110.
  N-Acetyl-alpha-D-galactosamine 1-phosphate <=> UDP-N-acetyl-D-galactosamine. UTP + N-Acetyl-alpha-D-galactosamine 1-phosphate <=> Diphosphate + UDP-N-acetyl-D-galactosamine (R10183, EC 2.7.7.83). Catalysed by UDP-N-acetylglucosamine/UDP-N-acetylgalactosamine diphosphorylase: L201_005921.
  Lycopene <=> gamma-Carotene (R05341, EC 5.5.1.19). Catalysed by 15-cis-phytoene synthase / lycopene beta-cyclase: L201_004690.
  Testosterone <=> Dihydrotestosterone. Dihydrotestosterone + NADP+ <=> Testosterone + NADPH + H+ (R02497, EC 1.3.1.22). Catalysed by 3-oxo-5-alpha-steroid 4-dehydrogenase 1: L201_004130.
  1D-myo-Inositol 3-phosphate <=> myo-Inositol. 1D-myo-Inositol 3-phosphate + H2O <=> myo-Inositol + Orthophosphate (R01187, EC 3.1.3.25). Catalysed by myo-inositol-1(or 4)-monophosphatase: L201_007321 (91097990), L201_007746 (91098414).
  Glycerone <=> Glycerone phosphate. ATP + Glycerone <=> ADP + Glycerone phosphate (R01011, EC 2.7.1.29). Catalysed by triose/dihydroxyacetone kinase / FAD-AMP lyase (cyclizing): L201_000968 (91091640), L201_007302 (91097971).
  N4-Acetylaminobutanal <=> 4-Acetamidobutanoate. N4-Acetylaminobutanal + NAD+ + H2O <=> 4-Acetamidobutanoate + NADH + H+ (R05050, EC 1.2.1.3). Catalysed by aldehyde dehydrogenase (NAD+): L201_003827, L201_006349, L201_007487; aldehyde dehydrogenase family 7 member A1: L201_007076.
  5-Hydroxy-L-tryptophan <=> Serotonin. 5-Hydroxy-L-tryptophan <=> Serotonin + CO2 (R02701, EC 4.1.1.28). Catalysed by aromatic-L-amino-acid/L-tryptophan decarboxylase: L201_001944.
  3,4-Dihydroxy-L-phenylalanine <=> Dopamine. 3,4-Dihydroxy-L-phenylalanine <=> Dopamine + CO2 (R02080, EC 4.1.1.28). Catalysed by aromatic-L-amino-acid/L-tryptophan decarboxylase: L201_001944.
  D-erythro-3-Methylmalate <=> 2-Oxobutanoate. 2-Oxobutanoate + CO2 + NADH + H+ <=> D-erythro-3-Methylmalate + NAD+ (R00994, EC 1.1.1.85). Catalysed by 3-isopropylmalate dehydrogenase: L201_005067.
  D-Galactose <=> alpha-D-Galactose (R10619, EC 5.1.3.3). Catalysed by aldose 1-epimerase: L201_004568 (91095238), L201_005877 (91096547).
  [Lipoyl-carrier protein E2]-N6-octanoyl-L-lysine <=> Enzyme N6-(dihydrolipoyl)lysine. [Lipoyl-carrier protein E2]-N6-octanoyl-L-lysine + [Fe-S] cluster scaffold protein carrying a [4Fe-4S]2+ cluster + 2 S-Adenosyl-L-methionine + 2 Reduced [2Fe-2S] ferredoxin + 8 H+ <=> Enzyme N6-(dihydrolipoyl)lysine + [Fe-S] cluster scaffold protein + 2 Hydrogen sulfide + 4 Fe2+ + 2 L-Methionine + 2 5'-Deoxyadenosine + 2 Oxidized [2Fe-2S] ferredoxin (R12423, EC 2.8.1.8). Catalysed by lipoyl synthase: L201_004091.
  2,5-Dioxopentanoate <=> 2-Oxoglutarate. 2,5-Dioxopentanoate + NADP+ + H2O <=> 2-Oxoglutarate + NADPH + H+ (R00264, EC 1.2.1.3). Catalysed by aldehyde dehydrogenase (NAD+): L201_003827, L201_006349, L201_007487.
  5-(2-Hydroxyethyl)-4-methylthiazole <=> 4-Methyl-5-(2-phosphooxyethyl)thiazole. ATP + 5-(2-Hydroxyethyl)-4-methylthiazole <=> ADP + 4-Methyl-5-(2-phosphooxyethyl)thiazole (R04448, EC 2.7.1.50). Catalysed by thiamine-phosphate diphosphorylase / hydroxyethylthiazole kinase: L201_006646.
  4-Amino-5-hydroxymethyl-2-methylpyrimidine <=> 4-Amino-2-methyl-5-(phosphooxymethyl)pyrimidine. ATP + 4-Amino-5-hydroxymethyl-2-methylpyrimidine <=> ADP + 4-Amino-2-methyl-5-(phosphooxymethyl)pyrimidine (R03471, EC 2.7.1.49). Catalysed by hydroxymethylpyrimidine/phosphomethylpyrimidine kinase / thiaminase: L201_005290.
  4-Amino-5-hydroxymethyl-2-methylpyrimidine diphosphate + 4-Methyl-5-(2-phosphooxyethyl)thiazole <=> Thiamin monophosphate. 4-Amino-5-hydroxymethyl-2-methylpyrimidine diphosphate + 4-Methyl-5-(2-phosphooxyethyl)thiazole <=> Diphosphate + Thiamin monophosphate (R03223, EC 2.5.1.3). Catalysed by thiamine-phosphate diphosphorylase / hydroxyethylthiazole kinase: L201_006646.
  gamma-Carotene <=> beta-Carotene (R03824, EC 5.5.1.19). Catalysed by 15-cis-phytoene synthase / lycopene beta-cyclase: L201_004690.
  3-Phosphonooxypyruvate <=> O-Phospho-L-serine. O-Phospho-L-serine + 2-Oxoglutarate <=> 3-Phosphonooxypyruvate + L-Glutamate (R04173, EC 2.6.1.52). Catalysed by phosphoserine aminotransferase: L201_002977.

This pathway is Metabolic pathways - Kwoniella dendrophila.
KEGG pathway kep01100
